The Consensus Genome-Scale Metabolic Model of Yeast (hongzhonglu/digital_cell_course): Transport [erm, gm]
Organism: Saccharomyces cerevisiae S288C
40 reactions and 3 genes.

1. diglyceride (1-16:0, 2-16:1) transport, ER membrane-Golgi membrane (r_3789)
   diglyceride (1-16:0, 2-16:1) [endoplasmic reticulum membrane] <=> diglyceride (1-16:0, 2-16:1) [Golgi membrane]

2. diglyceride (1-16:1, 2-16:1) transport, ER membrane-Golgi membrane (r_3790)
   diglyceride (1-16:1, 2-16:1) [endoplasmic reticulum membrane] <=> diglyceride (1-16:1, 2-16:1) [Golgi membrane]

3. diglyceride (1-18:0, 2-16:1) transport, ER membrane-Golgi membrane (r_3791)
   diglyceride (1-18:0, 2-16:1) [endoplasmic reticulum membrane] <=> diglyceride (1-18:0, 2-16:1) [Golgi membrane]

4. diglyceride (1-18:1, 2-16:1) transport, ER membrane-Golgi membrane (r_3792)
   diglyceride (1-18:1, 2-16:1) [endoplasmic reticulum membrane] <=> diglyceride (1-18:1, 2-16:1) [Golgi membrane]

5. diglyceride (1-16:0, 2-18:1) transport, ER membrane-Golgi membrane (r_3793)
   diglyceride (1-16:0, 2-18:1) [endoplasmic reticulum membrane] <=> diglyceride (1-16:0, 2-18:1) [Golgi membrane]

6. diglyceride (1-16:1, 2-18:1) transport, ER membrane-Golgi membrane (r_3794)
   diglyceride (1-16:1, 2-18:1) [endoplasmic reticulum membrane] <=> diglyceride (1-16:1, 2-18:1) [Golgi membrane]

7. diglyceride (1-18:0, 2-18:1) transport, ER membrane-Golgi membrane (r_3795)
   diglyceride (1-18:0, 2-18:1) [endoplasmic reticulum membrane] <=> diglyceride (1-18:0, 2-18:1) [Golgi membrane]

8. diglyceride (1-18:1, 2-18:1) transport, ER membrane-Golgi membrane (r_3796)
   diglyceride (1-18:1, 2-18:1) [endoplasmic reticulum membrane] <=> diglyceride (1-18:1, 2-18:1) [Golgi membrane]

9. phosphatidate (1-16:0, 2-16:1) transport, ER membrane-Golgi membrane (r_3797)
   phosphatidate (1-16:0, 2-16:1) [endoplasmic reticulum membrane] <=> phosphatidate (1-16:0, 2-16:1) [Golgi membrane]

10. phosphatidate (1-16:1, 2-16:1) transport, ER membrane-Golgi membrane (r_3798)
   phosphatidate (1-16:1, 2-16:1) [endoplasmic reticulum membrane] <=> phosphatidate (1-16:1, 2-16:1) [Golgi membrane]

11. phosphatidate (1-18:0, 2-16:1) transport, ER membrane-Golgi membrane (r_3799)
   phosphatidate (1-18:0, 2-16:1) [endoplasmic reticulum membrane] <=> phosphatidate (1-18:0, 2-16:1) [Golgi membrane]

12. phosphatidate (1-18:1, 2-16:1) transport, ER membrane-Golgi membrane (r_3800)
   phosphatidate (1-18:1, 2-16:1) [endoplasmic reticulum membrane] <=> phosphatidate (1-18:1, 2-16:1) [Golgi membrane]

13. phosphatidate (1-16:0, 2-18:1) transport, ER membrane-Golgi membrane (r_3801)
   phosphatidate (1-16:0, 2-18:1) [endoplasmic reticulum membrane] <=> phosphatidate (1-16:0, 2-18:1) [Golgi membrane]

14. phosphatidate (1-16:1, 2-18:1) transport, ER membrane-Golgi membrane (r_3802)
   phosphatidate (1-16:1, 2-18:1) [endoplasmic reticulum membrane] <=> phosphatidate (1-16:1, 2-18:1) [Golgi membrane]

15. phosphatidate (1-18:0, 2-18:1) transport, ER membrane-Golgi membrane (r_3803)
   phosphatidate (1-18:0, 2-18:1) [endoplasmic reticulum membrane] <=> phosphatidate (1-18:0, 2-18:1) [Golgi membrane]

16. phosphatidate (1-18:1, 2-18:1) transport, ER membrane-Golgi membrane (r_3804)
   phosphatidate (1-18:1, 2-18:1) [endoplasmic reticulum membrane] <=> phosphatidate (1-18:1, 2-18:1) [Golgi membrane]

17. 1-phosphatidyl-1D-myo-inositol (1-16:0, 2-16:1) transport, ER membrane-Golgi membrane (r_3805)
   1-phosphatidyl-1D-myo-inositol (1-16:0, 2-16:1) [endoplasmic reticulum membrane] <=> 1-phosphatidyl-1D-myo-inositol (1-16:0, 2-16:1) [Golgi membrane]

18. 1-phosphatidyl-1D-myo-inositol (1-16:1, 2-16:1) transport, ER membrane-Golgi membrane (r_3806)
   1-phosphatidyl-1D-myo-inositol (1-16:1, 2-16:1) [endoplasmic reticulum membrane] <=> 1-phosphatidyl-1D-myo-inositol (1-16:1, 2-16:1) [Golgi membrane]

19. 1-phosphatidyl-1D-myo-inositol (1-18:0, 2-16:1) transport, ER membrane-Golgi membrane (r_3807)
   1-phosphatidyl-1D-myo-inositol (1-18:0, 2-16:1) [endoplasmic reticulum membrane] <=> 1-phosphatidyl-1D-myo-inositol (1-18:0, 2-16:1) [Golgi membrane]

20. 1-phosphatidyl-1D-myo-inositol (1-18:1, 2-16:1) transport, ER membrane-Golgi membrane (r_3808)
   1-phosphatidyl-1D-myo-inositol (1-18:1, 2-16:1) [endoplasmic reticulum membrane] <=> 1-phosphatidyl-1D-myo-inositol (1-18:1, 2-16:1) [Golgi membrane]

21. 1-phosphatidyl-1D-myo-inositol (1-16:0, 2-18:1) transport, ER membrane-Golgi membrane (r_3809)
   1-phosphatidyl-1D-myo-inositol (1-16:0, 2-18:1) [endoplasmic reticulum membrane] <=> 1-phosphatidyl-1D-myo-inositol (1-16:0, 2-18:1) [Golgi membrane]

22. 1-phosphatidyl-1D-myo-inositol (1-16:1, 2-18:1) transport, ER membrane-Golgi membrane (r_3810)
   1-phosphatidyl-1D-myo-inositol (1-16:1, 2-18:1) [endoplasmic reticulum membrane] <=> 1-phosphatidyl-1D-myo-inositol (1-16:1, 2-18:1) [Golgi membrane]

23. 1-phosphatidyl-1D-myo-inositol (1-18:0, 2-18:1) transport, ER membrane-Golgi membrane (r_3811)
   1-phosphatidyl-1D-myo-inositol (1-18:0, 2-18:1) [endoplasmic reticulum membrane] <=> 1-phosphatidyl-1D-myo-inositol (1-18:0, 2-18:1) [Golgi membrane]

24. 1-phosphatidyl-1D-myo-inositol (1-18:1, 2-18:1) transport, ER membrane-Golgi membrane (r_3812)
   1-phosphatidyl-1D-myo-inositol (1-18:1, 2-18:1) [endoplasmic reticulum membrane] <=> 1-phosphatidyl-1D-myo-inositol (1-18:1, 2-18:1) [Golgi membrane]

25. phosphatidyl-L-serine (1-16:0, 2-16:1) transport, ER membrane-Golgi membrane (r_3813)
   phosphatidyl-L-serine (1-16:0, 2-16:1) [endoplasmic reticulum membrane] <=> phosphatidyl-L-serine (1-16:0, 2-16:1) [Golgi membrane]
   Genes: NEO1 [YIL048W] or DNF3 [YMR162C]

26. phosphatidyl-L-serine (1-16:1, 2-16:1) transport, ER membrane-Golgi membrane (r_3814)
   phosphatidyl-L-serine (1-16:1, 2-16:1) [endoplasmic reticulum membrane] <=> phosphatidyl-L-serine (1-16:1, 2-16:1) [Golgi membrane]
   Genes: NEO1 [YIL048W] or DNF3 [YMR162C]

27. phosphatidyl-L-serine (1-18:0, 2-16:1) transport, ER membrane-Golgi membrane (r_3815)
   phosphatidyl-L-serine (1-18:0, 2-16:1) [endoplasmic reticulum membrane] <=> phosphatidyl-L-serine (1-18:0, 2-16:1) [Golgi membrane]
   Genes: NEO1 [YIL048W] or DNF3 [YMR162C]

28. phosphatidyl-L-serine (1-18:1, 2-16:1) transport, ER membrane-Golgi membrane (r_3816)
   phosphatidyl-L-serine (1-18:1, 2-16:1) [endoplasmic reticulum membrane] <=> phosphatidyl-L-serine (1-18:1, 2-16:1) [Golgi membrane]
   Genes: NEO1 [YIL048W] or DNF3 [YMR162C]

29. phosphatidyl-L-serine (1-16:0, 2-18:1) transport, ER membrane-Golgi membrane (r_3817)
   phosphatidyl-L-serine (1-16:0, 2-18:1) [endoplasmic reticulum membrane] <=> phosphatidyl-L-serine (1-16:0, 2-18:1) [Golgi membrane]
   Genes: NEO1 [YIL048W] or DNF3 [YMR162C]

30. phosphatidyl-L-serine (1-16:1, 2-18:1) transport, ER membrane-Golgi membrane (r_3818)
   phosphatidyl-L-serine (1-16:1, 2-18:1) [endoplasmic reticulum membrane] <=> phosphatidyl-L-serine (1-16:1, 2-18:1) [Golgi membrane]
   Genes: NEO1 [YIL048W] or DNF3 [YMR162C]

31. phosphatidyl-L-serine (1-18:0, 2-18:1) transport, ER membrane-Golgi membrane (r_3819)
   phosphatidyl-L-serine (1-18:0, 2-18:1) [endoplasmic reticulum membrane] <=> phosphatidyl-L-serine (1-18:0, 2-18:1) [Golgi membrane]
   Genes: NEO1 [YIL048W] or DNF3 [YMR162C]

32. phosphatidyl-L-serine (1-18:1, 2-18:1) transport, ER membrane-Golgi membrane (r_3820)
   phosphatidyl-L-serine (1-18:1, 2-18:1) [endoplasmic reticulum membrane] <=> phosphatidyl-L-serine (1-18:1, 2-18:1) [Golgi membrane]
   Genes: NEO1 [YIL048W] or DNF3 [YMR162C]

33. phosphatidylethanolamine (1-16:0, 2-16:1) transport, Golgi membrane-ER membrane (r_3821)
   phosphatidylethanolamine (1-16:0, 2-16:1) [Golgi membrane] <=> phosphatidylethanolamine (1-16:0, 2-16:1) [endoplasmic reticulum membrane]
   Genes: DRS2 [YAL026C]

34. phosphatidylethanolamine (1-16:1, 2-16:1) transport, Golgi membrane-ER membrane (r_3822)
   phosphatidylethanolamine (1-16:1, 2-16:1) [Golgi membrane] <=> phosphatidylethanolamine (1-16:1, 2-16:1) [endoplasmic reticulum membrane]
   Genes: DRS2 [YAL026C]

35. phosphatidylethanolamine (1-18:0, 2-16:1) transport, Golgi membrane-ER membrane (r_3823)
   phosphatidylethanolamine (1-18:0, 2-16:1) [Golgi membrane] <=> phosphatidylethanolamine (1-18:0, 2-16:1) [endoplasmic reticulum membrane]
   Genes: DRS2 [YAL026C]

36. phosphatidylethanolamine (1-18:1, 2-16:1) transport, Golgi membrane-ER membrane (r_3824)
   phosphatidylethanolamine (1-18:1, 2-16:1) [Golgi membrane] <=> phosphatidylethanolamine (1-18:1, 2-16:1) [endoplasmic reticulum membrane]
   Genes: DRS2 [YAL026C]

37. phosphatidylethanolamine (1-16:0, 2-18:1) transport, Golgi membrane-ER membrane (r_3825)
   phosphatidylethanolamine (1-16:0, 2-18:1) [Golgi membrane] <=> phosphatidylethanolamine (1-16:0, 2-18:1) [endoplasmic reticulum membrane]
   Genes: DRS2 [YAL026C]

38. phosphatidylethanolamine (1-16:1, 2-18:1) transport, Golgi membrane-ER membrane (r_3826)
   phosphatidylethanolamine (1-16:1, 2-18:1) [Golgi membrane] <=> phosphatidylethanolamine (1-16:1, 2-18:1) [endoplasmic reticulum membrane]
   Genes: DRS2 [YAL026C]

39. phosphatidylethanolamine (1-18:0, 2-18:1) transport, Golgi membrane-ER membrane (r_3827)
   phosphatidylethanolamine (1-18:0, 2-18:1) [Golgi membrane] <=> phosphatidylethanolamine (1-18:0, 2-18:1) [endoplasmic reticulum membrane]
   Genes: DRS2 [YAL026C]

40. phosphatidylethanolamine (1-18:1, 2-18:1) transport, Golgi membrane-ER membrane (r_3828)
   phosphatidylethanolamine (1-18:1, 2-18:1) [Golgi membrane] <=> phosphatidylethanolamine (1-18:1, 2-18:1) [endoplasmic reticulum membrane]
   Genes: DRS2 [YAL026C]

Genes: NEO1, DNF3, DRS2